AGORA2 Escherichia coli p0305293 7: Alanine and aspartate metabolism
Organism: Escherichia coli p0305293 7
10 reactions and 13 genes.

1. Alanine Racemase, EC 5.1.1.1
   L-alanine ⇌ D-alanine  (cytosol)
   Genes: 1116095.3.1675.peg or 1116095.3.4714.peg

2. D-alanine--D-alanine ligase (EC 6.3.2.4)
   2 D-alanine + ATP → ADP + D-Alanyl-D-alanine + H+ + phosphate  (cytosol)

3. D-Amino acid dehydrogenase, EC 1.4.99.1
   D-alanine + FAD + H2O → FADH2 + Ammonium + Pyruvate  (cytosol)
   Genes: ECP03052937_RS08525

4. Argininosuccinate Lyase, EC 4.3.2.1
   N(omega)-(L-Arginino)succinate ⇌ L-arginine + Fumarate  (cytosol)
   Genes: 1116095.3.1634_25.peg or 1116095.3.4618_26.peg

5. Argininosuccinate Synthase, EC 6.3.4.5
   L-aspartate + ATP + L-citrulline → AMP + N(omega)-(L-Arginino)succinate + H+ + Diphosphate  (cytosol)
   Genes: 1116095.3.3827_23.peg

6. Asparagine Synthase (Glutamine-Hydrolysing), EC 6.3.5.4
   L-aspartate + ATP + L-glutamine + H2O → AMP + L-asparagine + L-glutamate + H+ + Diphosphate  (cytosol)
   Genes: 1116095.3.964_11.peg

7. L-Asparagine Amidohydrolase / Cyanoamino Acid Metabolism / Nitrogen Metabolism Ec:3.5.1.1 Ec:3.5.1.38
   L-asparagine + H2O → L-aspartate + Ammonium  (cytosol)
   Genes: 1116095.3.2265_16.peg or 1116095.3.3508_15.peg

8. asparagine synthetase, EC 6.3.1.1
   L-aspartate + ATP + Ammonium → AMP + L-asparagine + H+ + Diphosphate  (cytosol)
   Genes: 1116095.3.4393.peg

9. L-aspartase, EC 4.3.1.1
   L-aspartate → Fumarate + Ammonium  (cytosol)
   Genes: ECP03052937_RS24405

10. Aspartate Transaminase, EC 2.6.1.1
   2-Oxoglutarate + L-aspartate ⇌ L-glutamate + Oxaloacetate  (cytosol)
   Genes: 1116095.3.1323.peg or 1116095.3.4890.peg

Genes: 1116095.3.1675.peg, 1116095.3.4714.peg, 1116095.3.1634_25.peg, 1116095.3.4618_26.peg, 1116095.3.3827_23.peg, 1116095.3.964_11.peg, 1116095.3.4393.peg, ECP03052937_RS24405, 1116095.3.1323.peg, 1116095.3.4890.peg, ECP03052937_RS08525, 1116095.3.2265_16.peg, 1116095.3.3508_15.peg